Pathway: 2-Oxocarboxylic acid metabolism - Spiroplasma poulsonii
KEGG pathway spou01210
Organism: Spiroplasma poulsonii (Prokaryotes > Bacteria > Mycoplasmatota > Spiroplasma)
Derived from the reference map by orthology, which does not show that the pathway is active here.
Only part of this genome's gene assignments is listed here.
Class: Pathway map

2-Oxocarboxylic acids, also called 2-oxo acids and alpha-keto acids, are the most elementary set of metabolites that includes pyruvate (2-oxopropanoate), 2-oxobutanoate, oxaloacetate (2-oxosuccinate) and 2-oxoglutarate. This diagram illustrates the architecture of chain extension and modification reaction modules for 2-oxocarboxylic acids. The chain extension module RM001 is a tricarboxylic pathway where acetyl-CoA derived carbon is used to extend the chain length by one. The chain modification modules RM002 (including RM032) and RM033, together with a reductive amination step (RC00006 or RC00036), generate basic and branched-chain amino acids, respectively. The modification module RM030 is used in the biosynthesis of glucosinolates, a class of plant secondary metabolites, for conversion to oxime followed by addition of thio-glucose moiety. Furthermore, the chain extension from 2-oxoadipate to 2-oxosuberate is followed by coenzyme B biosynthesis in methonogenic archaea.

[Reactions]
- Pyruvate => (S)-2-Acetolactate. (S)-2-Acetolactate + CO2 <=> 2 Pyruvate (R00226, EC 2.2.1.6). Catalysed by acetolactate synthase I/II/III large subunit: alsS (MNU24_05255).
- 2-Oxobutanoate => (S)-2-Aceto-2-hydroxybutanoate. Pyruvate + 2-Oxobutanoate <=> (S)-2-Aceto-2-hydroxybutanoate + CO2 (R08648, EC 2.2.1.6). Catalysed by acetolactate synthase I/II/III large subunit: alsS.
- 2-Oxoglutarate => Succinyl-CoA. 2-Oxoglutarate + CoA + NAD+ <=> Succinyl-CoA + CO2 + NADH + H+ (R08549, EC 1.2.1.105). Catalysed by dihydrolipoyl dehydrogenase: lpdA (MNU24_06760).
- 2-Oxoadipate => Glutaryl-CoA. 2-Oxoadipate + CoA + NAD+ <=> Glutaryl-CoA + CO2 + NADH + H+ (R01933, EC 1.2.1.-). Catalysed by dihydrolipoyl dehydrogenase: lpdA.
- Pyruvate => Acetyl-CoA. Pyruvate + CoA + NAD+ <=> Acetyl-CoA + CO2 + NADH + H+ (R00209, EC 1.2.1.104). Catalysed by pyruvate dehydrogenase E1 component subunit alpha: pdhA (MNU24_06745); pyruvate dehydrogenase E1 component subunit beta: MNU24_06750; dihydrolipoyl dehydrogenase: lpdA; pyruvate dehydrogenase E2 component (dihydrolipoyllysine-residue acetyltransferase): MNU24_06755.
- (S)-2-Acetolactate => (R)-Acetoin. (S)-2-Acetolactate <=> (R)-Acetoin + CO2 (R02948, EC 4.1.1.5). Catalysed by acetolactate decarboxylase: budA (MNU24_05250).
- 3-Methyl-2-oxobutanoic acid => 2-Methylpropanoyl-CoA. 3-Methyl-2-oxobutanoic acid + CoA + NAD+ <=> 2-Methylpropanoyl-CoA + CO2 + NADH + H+ (R01210, EC 1.2.1.25). Catalysed by dihydrolipoyl dehydrogenase: lpdA.
- (S)-3-Methyl-2-oxopentanoic acid => (S)-2-Methylbutanoyl-CoA. (S)-3-Methyl-2-oxopentanoic acid + CoA + NAD+ <=> (S)-2-Methylbutanoyl-CoA + CO2 + NADH + H+ (R03171, EC 1.2.1.25). Catalysed by dihydrolipoyl dehydrogenase: lpdA.
- 4-Methyl-2-oxopentanoate => 3-Methylbutanoyl-CoA. 4-Methyl-2-oxopentanoate + CoA + NAD+ <=> 3-Methylbutanoyl-CoA + CO2 + NADH + H+ (R01651, EC 1.2.1.25). Catalysed by dihydrolipoyl dehydrogenase: lpdA.

[Modules complete in this genome]
- Pyruvate oxidation, pyruvate => acetyl-CoA (M00307)

[Related pathways]
- Citrate cycle (TCA cycle); Arginine biosynthesis; Alanine, aspartate and glutamate metabolism; Glycine, serine and threonine metabolism; Cysteine and methionine metabolism; Valine, leucine and isoleucine biosynthesis; Pyruvate metabolism; Propanoate metabolism; Methane metabolism
